One subsystem of HB (cumbof/muODE), a genome-scale metabolic model of an organism or community that the file does not name: 33 reactions and 3 genes.

reaction | equation | compartment | EC | gene rule | PMID
Succinyl-CoA:acetyl-CoA C-acyltransferase | CoA + 3-Oxoadipyl-CoA => Acetyl-CoA + Succinyl-CoA | cytosol | 2.3.1.16, 2.3.1.9 | DS996842_1_126 or DS996842_1_127 | -
(S)-3-Hydroxybutanoyl-CoA:NAD+ oxidoreductase | NAD + (S)-3-Hydroxybutyryl-CoA <=> H+ + NADH + Acetoacetyl-CoA | cytosol | 1.1.1.35 | DS996842_1_131 | -
3-Hydroxypropionyl-CoA hydro-lyase | 3-Hydroxypropanoyl-CoA <=> H2O + Acrylyl-CoA | cytosol | 4.2.1.116 | - | -
(S)-3-Hydroxydodecanoyl-CoA hydro-lyase | (S)-3-Hydroxydodecanoyl-CoA <=> H2O + (2E)-Dodecenoyl-CoA | cytosol | 4.2.1.74 | - | -
(2S,3S)-3-Hydroxy-2-methylbutanoyl-CoA hydro-liase | 2-methyl-3-hydroxy-butyryl-CoA <=> H2O + Tiglyl-CoA | cytosol | 4.2.1.150 | - | -
(S)-3-Hydroxyisobutyryl-CoA hydro-lyase | H2O + Methacrylyl-CoA <=> (S)-3-Hydroxyisobutyryl-CoA | cytosol | 4.2.1.150 | - | -
(S)-3-Hydroxyhexadecanoyl-CoA:NAD+ oxidoreductase | NAD + (S)-3-Hydroxyhexadecanoyl-CoA <=> H+ + NADH + 3-Oxopalmitoyl-CoA | cytosol | 1.1.1.35 | DS996842_1_131 | -
(S)-3-Hydroxyhexadecanoyl-CoA hydro-lyase | (S)-3-Hydroxyhexadecanoyl-CoA <=> H2O + (2E)-Hexadecenoyl-CoA | cytosol | 4.2.1.74 | - | -
(S)-3-Hydroxydodecanoyl-CoA:NAD+ oxidoreductase | NAD + (S)-3-Hydroxydodecanoyl-CoA <=> H+ + NADH + 3-Oxododecanoyl-CoA | cytosol | 1.1.1.35 | DS996842_1_131 | -
(S)-Hydroxydecanoyl-CoA:NAD+ oxidoreductase | NAD + (S)-Hydroxydecanoyl-CoA <=> H+ + NADH + 3-Oxodecanoyl-CoA | cytosol | 1.1.1.35 | DS996842_1_131 | -
(S)-Hydroxydecanoyl-CoA hydro-lyase | (S)-Hydroxydecanoyl-CoA <=> H2O + (2E)-Decenoyl-CoA | cytosol | 4.2.1.74 | - | -
(S)-Hydroxyoctanoyl-CoA:NAD+ oxidoreductase | NAD + (S)-Hydroxyoctanoyl-CoA <=> H+ + NADH + 3-Oxooctanoyl-CoA | cytosol | 1.1.1.35 | DS996842_1_131 | -
(S)-Hydroxyoctanoyl-CoA hydro-lyase | (S)-Hydroxyoctanoyl-CoA <=> H2O + (2E)-Octenoyl-CoA | cytosol | 4.2.1.74 | - | -
(S)-Hydroxyhexanoyl-CoA:NAD+ oxidoreductase | NAD + (S)-Hydroxyhexanoyl-CoA <=> H+ + NADH + 3-Oxohexanoyl-CoA | cytosol | 1.1.1.35 | DS996842_1_131 | -
(S)-Hydroxyhexanoyl-CoA hydro-lyase | (S)-Hydroxyhexanoyl-CoA <=> H2O + (2E)-Hexenoyl-CoA | cytosol | 4.2.1.74 | - | -
3alpha,7alpha,24-trihydroxy-5beta-cholestanoyl-CoA:NAD+ oxidoreductase | NAD + 3alpha,7alpha,24-Trihydroxy-5beta-cholestanoyl-CoA <=> H+ + NADH + 3alpha,7alpha-Dihydroxy-5beta-24-oxocholestanoyl-CoA | cytosol | 1.1.1.35 | DS996842_1_131 | -
3alpha,7alpha,12alpha,24-tetrahydroxy-5beta-cholestanoyl-CoA:NAD+ oxidoreductase | NAD + 3alpha,7alpha,12alpha,24-Tetrahydroxy-5beta-cholestanoyl-CoA <=> H+ + NADH + 3alpha,7alpha,12alpha-Trihydroxy-5beta-24-oxocholestanoyl-CoA | cytosol | 1.1.1.35 | DS996842_1_131 | -
3alpha,7alpha,12alpha,24-tetrahydroxy-5beta-cholestanoyl-CoA:NAD+ oxidoreductase | NAD + (24R,25R)-3alpha,7alpha,12alpha,24-Tetrahydroxy-5beta-cholestan-26- oyl-CoA <=> H+ + NADH + 3alpha,7alpha,12alpha-Trihydroxy-5beta-24-oxocholestanoyl-CoA | cytosol | 1.1.1.35 | DS996842_1_131 | -
(3S)-3-Hydroxyacyl-CoA:NAD+ oxidoreductase | NAD + (Hydroxymethylphenyl)succinyl-CoA <=> H+ + NADH + Benzoylsuccinyl-CoA | cytosol | 1.1.1.35 | DS996842_1_131 | -
(S)-3-hydroxyacyl-CoA:NAD+ oxidoreductase | H+ + NADH + 3-Oxoadipyl-CoA => NAD + (3S)-3-Hydroxyadipyl-CoA | cytosol | 1.1.1.35 | DS996842_1_131 | -
(3S)-3-Hydroxyacyl-CoA:NAD+ oxidoreductase | NAD + (S)-3-Hydroxyacyl-CoA <=> H+ + NADH + 3-Oxoacyl-CoA | cytosol | 1.1.1.35 | DS996842_1_131 | -
(3S)-3-Hydroxyacyl-CoA hydro-lyase | (S)-3-Hydroxyacyl-CoA <=> H2O + trans-2-Enoyl-CoA | cytosol | 4.2.1.74 | - | -
(S)-3-Hydroxytetradecanoyl-CoA:NAD+ oxidoreductase | H+ + NADH + 3-Oxotetradecanoyl-CoA => NAD + (S)-3-Hydroxytetradecanoyl-CoA | cytosol | 1.1.1.35 | DS996842_1_131 | -
(S)-3-Hydroxytetradecanoyl-CoA hydro-lyase | (S)-3-Hydroxytetradecanoyl-CoA <=> H2O + (2E)-Tetradecenoyl-CoA | cytosol | 4.2.1.74 | - | -
rxn07679 | 3-Hydroxy-OPC8-CoA <=> H2O + trans-2-Enoyl-OPC8-CoA | cytosol | 4.2.1.74 | - | -
rxn07680 | NAD + 3-Hydroxy-OPC8-CoA <=> H+ + NADH + 3-Oxo-OPC8-CoA | cytosol | 1.1.1.35 | DS996842_1_131 | -
rxn07683 | 3-Hydroxy-OPC6-CoA <=> H2O + trans-2-Enoyl-OPC6-CoA | cytosol | 4.2.1.74 | - | -
rxn07684 | NAD + 3-Hydroxy-OPC6-CoA <=> H+ + NADH + 3-Oxo-OPC6-CoA | cytosol | 1.1.1.35 | DS996842_1_131 | -
rxn07687 | 3-Hydroxy-OPC4-CoA <=> H2O + trans-2-Enoyl-OPC4-CoA | cytosol | 4.2.1.74 | - | -
rxn07688 | NAD + 3-Hydroxy-OPC4-CoA <=> H+ + NADH + 3-Oxo-OPC4-CoA | cytosol | 1.1.1.35 | DS996842_1_131 | -
3-hydroxy-5-methylhex-4-enoyl-CoA:NAD+ oxidoreductase | NAD + 3-Hydroxy-5-methylhex-4-enoyl-CoA <=> H+ + NADH + 5-Methyl-3-oxo-4-hexenoyl-CoA | cytosol | 1.1.1.35 | DS996842_1_131 | -
3-hydroxyacyl-CoA dehydrogenase (3-oxooctadecanoyl-CoA) | NAD + (S)-3-Hydroxyoctadecanoyl-CoA => H+ + NADH + 3-Oxostearoyl-CoA | cytosol | 1.1.1.35 | DS996842_1_131 | -
3-Hydroxy-2-methylpropanoate:NAD+ oxidoreductase | NAD + (2R)-3-hydroxy-2-methylpropanoate <=> H+ + NADH + (2S)-2-methyl-3-oxopropanoate | cytosol | 1.1.1.35 | DS996842_1_131 | -

Subsystem: adipate biosynthesis